Zeatin biosynthesis in Salmonella enterica subsp enterica serovar Agona str 48 E 08
Subsystem of AGORA2 Salmonella enterica subsp enterica serovar Agona str 48 E 08, a genome-scale metabolic model of Salmonella enterica subsp enterica serovar Agona str 48 E 08, version 2.01. It holds 3 reactions and 3 genes.

1. 2-Isopentenyl-diphosphate:ATP delta2-isopentenyltransferase
   ATP + Dimethylallyl diphosphate + H+ <-> Isopentenyladenosine-5-triphosphate + Diphosphate  (cytosol)
   Genes: WP_000764711.1 or SA48_RS18025

2. O-Acetyl-L-serine acetate-lyase (adding N6-substituted adenine)
   O-Acetyl-L-serine + trans-Zeatin <-> Acetate + H+ + Lupinate  (cytosol)
   Genes: WP_001109234.1

3. 2-Isopentenyl-diphosphate:ADP delta2-isopentenyltransferase
   ADP + Dimethylallyl diphosphate + H+ <-> Isopnetenyladenosine-5-diphosphate + Diphosphate  (cytosol)
   Genes: SA48_RS18025 or WP_000764711.1